A KEGG organism pathway
Organism: Peribacillus sp. RS7 (Prokaryotes > Bacteria > Bacilli > Peribacillus)
Derived from the reference map by orthology, which does not show that the pathway is active here.
Only part of this genome's gene assignments is listed here.

Reaction sequence 1 (genes listed for only part of it):
(1) D-Ribulose 5-phosphate + Formaldehyde <=> D-arabino-Hex-3-ulose 6-phosphate (R05338, EC 4.1.2.43). Catalysed by 3-hexulose-6-phosphate synthase: hxlA (ACDZ29_05605), hxlA (ACDZ29_22300), hxlA (ACDZ29_22820).
(2) D-arabino-Hex-3-ulose 6-phosphate <=> D-Fructose 6-phosphate. Reaction R05339.
(3) D-Fructose 6-phosphate <=> D-Fructose 1,6-bisphosphate. ATP + D-Fructose 6-phosphate <=> ADP + D-Fructose 1,6-bisphosphate (R00756, EC 2.7.1.11). Catalysed by 6-phosphofructokinase 1: pfkA (ACDZ29_02760).
(4) D-Fructose 1,6-bisphosphate <=> D-Glyceraldehyde 3-phosphate. Reaction R01068.

Reaction sequence 2 (genes listed for only part of it):
(1) D-Fructose 6-phosphate <=> D-Glucosamine 6-phosphate. Reaction R00768.
(2) D-Glucosamine 6-phosphate <=> alpha-D-Glucosamine 1-phosphate. Reaction R02060.
(3) alpha-D-Glucosamine 1-phosphate <=> N-Acetyl-alpha-D-glucosamine 1-phosphate. Acetyl-CoA + alpha-D-Glucosamine 1-phosphate <=> CoA + N-Acetyl-alpha-D-glucosamine 1-phosphate (R05332, EC 2.3.1.157). Catalysed by bifunctional UDP-N-acetylglucosamine pyrophosphorylase / glucosamine-1-phosphate N-acetyltransferase: glmU (ACDZ29_10730).
(4) N-Acetyl-alpha-D-glucosamine 1-phosphate <=> UDP-N-acetyl-alpha-D-glucosamine. UTP + N-Acetyl-alpha-D-glucosamine 1-phosphate <=> Diphosphate + UDP-N-acetyl-alpha-D-glucosamine (R00416, EC 2.7.7.23). Catalysed by bifunctional UDP-N-acetylglucosamine pyrophosphorylase / glucosamine-1-phosphate N-acetyltransferase: glmU.

Reaction sequence 3 (genes listed for only part of it):
(1) Acetyl-CoA + Oxaloacetate <=> Citrate. Citrate + CoA <=> Acetyl-CoA + H2O + Oxaloacetate (R00351, EC 2.3.3.5). Catalysed by 2-methylcitrate synthase: citZ (ACDZ29_02725).
(2) Citrate <=> Isocitrate. Reaction R01325 then R01900 or R01324.
(3) Isocitrate <=> 2-Oxoglutarate. Isocitrate + NADP+ <=> Oxalosuccinate + NADPH + H+ (R01899, EC 1.1.1.42). Catalysed by isocitrate dehydrogenase: icd (ACDZ29_02720). Then: Oxalosuccinate <=> 2-Oxoglutarate + CO2 (R00268, EC 1.1.1.42). Catalysed by isocitrate dehydrogenase: icd. Alternatively: Isocitrate + NADP+ <=> 2-Oxoglutarate + CO2 + NADPH + H+ (R00267, EC 1.1.1.42). Catalysed by isocitrate dehydrogenase: icd.
(4) 2-Oxoglutarate + Enzyme N6-(lipoyl)lysine => [Dihydrolipoyllysine-residue succinyltransferase] S-succinyldihydrolipoyllysine. Reaction R00621 then R03316 or R01700.
(5) [Dihydrolipoyllysine-residue succinyltransferase] S-succinyldihydrolipoyllysine => Succinyl-CoA + Enzyme N6-(dihydrolipoyl)lysine. Reaction R02570.
(6) Enzyme N6-(dihydrolipoyl)lysine <=> Enzyme N6-(lipoyl)lysine. Enzyme N6-(dihydrolipoyl)lysine + NAD+ <=> Enzyme N6-(lipoyl)lysine + NADH + H+ (R07618, EC 1.8.1.4). Catalysed by dihydrolipoyl dehydrogenase: lpdA (ACDZ29_00640), lpdA (ACDZ29_17970).
(7) Succinyl-CoA <=> Succinate. ATP + Succinate + CoA <=> ADP + Orthophosphate + Succinyl-CoA (R00405, EC 6.2.1.5). Catalysed by succinyl-CoA synthetase alpha subunit: sucD (ACDZ29_18715); succinyl-CoA synthetase beta subunit: sucC (ACDZ29_18710).
(8) Succinate <=> Fumarate. Quinone + Succinate <=> Hydroquinone + Fumarate (R02164, EC 1.3.5.1). Catalysed by succinate dehydrogenase iron-sulfur subunit: sdhB (ACDZ29_02420).
(9) Fumarate <=> (S)-Malate. (S)-Malate <=> Fumarate + H2O (R01082, EC 4.2.1.2). Catalysed by fumarate hydratase, class II: fumC (ACDZ29_16165).
(10) (S)-Malate <=> Oxaloacetate. Reaction R00342 or R00361.

Reaction sequence 4 (genes listed for only part of it):
(1) Glycine + Lipoylprotein <=> [Protein]-S8-aminomethyldihydrolipoyllysine + CO2. Reaction R03425.
(2) [Protein]-S8-aminomethyldihydrolipoyllysine + Tetrahydrofolate <=> Dihydrolipoylprotein + 5,10-Methylenetetrahydrofolate + Ammonia (R04125, EC 2.1.2.10). Catalysed by glycine cleavage system T protein (aminomethyltransferase): gcvT (ACDZ29_00845).
(3) Dihydrolipoylprotein <=> Lipoylprotein. Dihydrolipoylprotein + NAD+ <=> Lipoylprotein + NADH + H+ (R03815, EC 1.8.1.4). Catalysed by dihydrolipoyl dehydrogenase: lpdA.
(4) From the substrate of step 2: Glycine + Tetrahydrofolate <=> Ammonia + 5,10-Methylenetetrahydrofolate. Glycine + Tetrahydrofolate + NAD+ <=> 5,10-Methylenetetrahydrofolate + Ammonia + CO2 + NADH + H+ (R01221, EC 1.4.1.27). Catalysed by dihydrolipoyl dehydrogenase: lpdA; glycine cleavage system T protein (aminomethyltransferase): gcvT.

Reaction sequence 5 (genes listed for only part of it):
(1) L-Arginine <=> Agmatine. Reaction R00566.
(2) Agmatine <=> Putrescine. Agmatine + H2O <=> Putrescine + Urea (R01157, EC 3.5.3.11). Catalysed by agmatinase: speB (ACDZ29_09600).
(3) New starting compound: S-Adenosyl-L-methionine <=> S-Adenosylmethioninamine. S-Adenosyl-L-methionine + H+ <=> S-Adenosylmethioninamine + CO2 (R00178, EC 4.1.1.50). Catalysed by S-adenosylmethionine decarboxylase: speD (ACDZ29_02665), speD (ACDZ29_24305).
(4) S-Adenosylmethioninamine + Putrescine <=> Spermidine. Reaction R01920.

Reaction sequence 6 (genes listed for only part of it):
(1) beta-D-Glucose 6-phosphate <=> D-Glucono-1,5-lactone 6-phosphate. Reaction R02736 or R10907.
(2) D-Glucono-1,5-lactone 6-phosphate <=> 6-Phospho-D-gluconate. Reaction R02035.
(3) 6-Phospho-D-gluconate <=> D-Ribulose 5-phosphate. 6-Phospho-D-gluconate + NADP+ <=> D-Ribulose 5-phosphate + CO2 + NADPH + H+ (R01528, EC 1.1.1.44). Catalysed by 6-phosphogluconate dehydrogenase: gndA (ACDZ29_00550), gnd (ACDZ29_12380). Alternatively: 6-Phospho-D-gluconate + NAD+ <=> D-Ribulose 5-phosphate + CO2 + NADH + H+ (R10221, EC 1.1.1.343). Catalysed by 6-phosphogluconate dehydrogenase: gndA, gnd.

Further reactions:
Acetyl-[acyl-carrier protein] + Malonyl-[acyl-carrier protein] <=> Acetoacetyl-[acp]. Acetyl-[acyl-carrier protein] + Malonyl-[acyl-carrier protein] <=> Acetoacetyl-[acp] + CO2 + Acyl-carrier protein (R04355, EC 2.3.1.179). Catalysed by 3-oxoacyl-[acyl-carrier-protein] synthase II: fabF (ACDZ29_16835).
Butyryl-[acp] + Malonyl-[acyl-carrier protein] <=> 3-Oxohexanoyl-[acp]. Butyryl-[acp] + Malonyl-[acyl-carrier protein] <=> 3-Oxohexanoyl-[acp] + CO2 + Acyl-carrier protein (R04952, EC 2.3.1.179). Catalysed by 3-oxoacyl-[acyl-carrier-protein] synthase II: fabF.
Hexanoyl-[acp] + Malonyl-[acyl-carrier protein] <=> 3-Oxooctanoyl-[acp]. Hexanoyl-[acp] + Malonyl-[acyl-carrier protein] <=> 3-Oxooctanoyl-[acp] + CO2 + Acyl-carrier protein (R04957, EC 2.3.1.179). Catalysed by 3-oxoacyl-[acyl-carrier-protein] synthase II: fabF.
Octanoyl-[acp] + Malonyl-[acyl-carrier protein] <=> 3-Oxodecanoyl-[acp]. Octanoyl-[acp] + Malonyl-[acyl-carrier protein] <=> 3-Oxodecanoyl-[acp] + CO2 + Acyl-carrier protein (R04960, EC 2.3.1.179). Catalysed by 3-oxoacyl-[acyl-carrier-protein] synthase II: fabF.
Decanoyl-[acp] + Malonyl-[acyl-carrier protein] <=> 3-Oxododecanoyl-[acp]. Decanoyl-[acp] + Malonyl-[acyl-carrier protein] <=> 3-Oxododecanoyl-[acp] + CO2 + Acyl-carrier protein (R04963, EC 2.3.1.179). Catalysed by 3-oxoacyl-[acyl-carrier-protein] synthase II: fabF.
Dodecanoyl-[acyl-carrier protein] + Malonyl-[acyl-carrier protein] <=> 3-Oxotetradecanoyl-[acp]. Dodecanoyl-[acyl-carrier protein] + Malonyl-[acyl-carrier protein] <=> 3-Oxotetradecanoyl-[acp] + CO2 + Acyl-carrier protein (R04726, EC 2.3.1.179). Catalysed by 3-oxoacyl-[acyl-carrier-protein] synthase II: fabF.
Tetradecanoyl-[acp] + Malonyl-[acyl-carrier protein] <=> 3-Oxohexadecanoyl-[acp]. Tetradecanoyl-[acp] + Malonyl-[acyl-carrier protein] <=> 3-Oxohexadecanoyl-[acp] + CO2 + Acyl-carrier protein (R04968, EC 2.3.1.179). Catalysed by 3-oxoacyl-[acyl-carrier-protein] synthase II: fabF.
Acetyl-CoA <=> Malonyl-CoA. ATP + Acetyl-CoA + HCO3- <=> ADP + Orthophosphate + Malonyl-CoA (R00742, EC 6.4.1.2). Catalysed by acetyl-CoA carboxylase, biotin carboxylase subunit: accC (ACDZ29_00725).
(R)-Methylmalonyl-CoA <=> Succinyl-CoA (R00833, EC 5.4.99.2). Catalysed by methylmalonyl-CoA mutase: scpA (ACDZ29_00615).
Pyruvate <=> Oxaloacetate. ATP + Pyruvate + HCO3- <=> ADP + Orthophosphate + Oxaloacetate (R00344, EC 6.4.1.1). Catalysed by pyruvate carboxylase: pyc (ACDZ29_18125).
3-Phospho-D-glyceroyl phosphate <=> D-Glyceraldehyde 3-phosphate. D-Glyceraldehyde 3-phosphate + Orthophosphate + NAD+ <=> 3-Phospho-D-glyceroyl phosphate + NADH + H+ (R01061, EC 1.2.1.12). Catalysed by glyceraldehyde 3-phosphate dehydrogenase (phosphorylating): gap (ACDZ29_08695).
D-Glyceraldehyde 3-phosphate <=> Glycerone phosphate (R01015, EC 5.3.1.1). Catalysed by triosephosphate isomerase (TIM): tpiA (ACDZ29_08685).
D-Fructose 1,6-bisphosphate <=> D-Fructose 6-phosphate. D-Fructose 1,6-bisphosphate + H2O <=> D-Fructose 6-phosphate + Orthophosphate (R00762, EC 3.1.3.11). Catalysed by fructose-1,6-bisphosphatase II: glpX (ACDZ29_09500).
L-Methionine <=> S-Adenosyl-L-methionine. Orthophosphate + Diphosphate + S-Adenosyl-L-methionine <=> ATP + L-Methionine + H2O (R00177, EC 2.5.1.6). Catalysed by S-adenosylmethionine synthetase: metK (ACDZ29_07180).
2,3-Diketo-5-methylthiopentyl-1-phosphate <=> 2-Hydroxy-3-keto-5-methylthiopentenyl-1-phosphate (R07393, EC 5.3.2.5). Catalysed by 2,3-diketo-5-methylthiopentyl-1-phosphate enolase: mtnW (ACDZ29_25865).
Cobalt-sirohydrochlorin <=> Cobalt-factor III. Cobalt-sirohydrochlorin + S-Adenosyl-L-methionine <=> Cobalt-factor III + S-Adenosyl-L-homocysteine (R05808, EC 2.1.1.151). Catalysed by precorrin-2/cobalt-factor-2 C20-methyltransferase: cobI (ACDZ29_21535).
5'-Phosphoribosyl-N-formylglycinamide <=> 2-(Formamido)-N1-(5'-phosphoribosyl)acetamidine. ATP + 5'-Phosphoribosyl-N-formylglycinamide + L-Glutamine + H2O <=> ADP + Orthophosphate + 2-(Formamido)-N1-(5'-phosphoribosyl)acetamidine + L-Glutamate (R04463, EC 6.3.5.3). Catalysed by phosphoribosylformylglycinamidine synthase subunit PurL: purL (ACDZ29_12650).
2-(Formamido)-N1-(5'-phosphoribosyl)acetamidine <=> Aminoimidazole ribotide. ATP + 2-(Formamido)-N1-(5'-phosphoribosyl)acetamidine <=> ADP + Orthophosphate + Aminoimidazole ribotide (R04208, EC 6.3.3.1). Catalysed by phosphoribosylformylglycinamidine cyclo-ligase: purM (ACDZ29_12660).
1-(5'-Phosphoribosyl)-5-amino-4-(N-succinocarboxamide)-imidazole <=> 1-(5'-Phosphoribosyl)-5-amino-4-imidazolecarboxamide. 1-(5'-Phosphoribosyl)-5-amino-4-(N-succinocarboxamide)-imidazole <=> Fumarate + 1-(5'-Phosphoribosyl)-5-amino-4-imidazolecarboxamide (R04559, EC 4.3.2.2). Catalysed by adenylosuccinate lyase: purB (ACDZ29_12630).
Phosphoenolpyruvate <=> Pyruvate. ATP + Pyruvate <=> ADP + Phosphoenolpyruvate (R00200, EC 2.7.1.40). Catalysed by pyruvate kinase: pyk (ACDZ29_02755).
Precorrin 2 <=> Precorrin 3A. S-Adenosyl-L-methionine + Precorrin 2 <=> S-Adenosyl-L-homocysteine + Precorrin 3A + H+ (R03948, EC 2.1.1.130). Catalysed by precorrin-2/cobalt-factor-2 C20-methyltransferase: cobI.
3-(Imidazol-4-yl)-2-oxopropyl phosphate <=> L-Histidinol phosphate. L-Histidinol phosphate + 2-Oxoglutarate <=> 3-(Imidazol-4-yl)-2-oxopropyl phosphate + L-Glutamate (R03243, EC 2.6.1.9). Catalysed by histidinol-phosphate aminotransferase: hisC (ACDZ29_16040).
L-Glutamate <=> L-Glutamyl-tRNA(Glu). tRNA(Glu) + L-Glutamate + ATP <=> L-Glutamyl-tRNA(Glu) + Diphosphate + AMP (R05578, EC 6.1.1.24). Catalysed by nondiscriminating glutamyl-tRNA synthetase: gltX (ACDZ29_11030).
L-Glutamyl-tRNA(Glu) <=> (S)-4-Amino-5-oxopentanoate. L-Glutamyl-tRNA(Glu) + NADPH + H+ <=> (S)-4-Amino-5-oxopentanoate + tRNA(Glu) + NADP+ (R04109, EC 1.2.1.70). Catalysed by glutamyl-tRNA reductase: hemA (ACDZ29_02235).
Uroporphyrinogen III <=> Coproporphyrinogen III. Uroporphyrinogen III <=> Coproporphyrinogen III + 4 CO2 (R03197, EC 4.1.1.37). Catalysed by uroporphyrinogen decarboxylase: hemE (ACDZ29_16475).
Glycolate + Oxygen <=> Glyoxylate + Hydrogen peroxide (R00475, EC 1.1.3.15). Catalysed by glycolate dehydrogenase FAD-linked subunit: glcD (ACDZ29_02555).
Malonyl-[acp] methyl ester <=> 3-Ketoglutaryl-[acp] methyl ester. Malonyl-[acp] methyl ester + Malonyl-[acyl-carrier protein] <=> 3-Ketoglutaryl-[acp] methyl ester + CO2 + Acyl-carrier protein (R10115, EC 2.3.1.179). Catalysed by 3-oxoacyl-[acyl-carrier-protein] synthase II: fabF.
Glutaryl-[acp] methyl ester <=> 3-Ketopimeloyl-[acp] methyl ester. Glutaryl-[acp] methyl ester + Malonyl-[acyl-carrier protein] <=> 3-Ketopimeloyl-[acp] methyl ester + CO2 + Acyl-carrier protein (R10119, EC 2.3.1.179). Catalysed by 3-oxoacyl-[acyl-carrier-protein] synthase II: fabF.
6,7-Dimethyl-8-(D-ribityl)lumazine <=> Riboflavin. 2 6,7-Dimethyl-8-(D-ribityl)lumazine <=> Riboflavin + 5-Amino-6-(1-D-ribitylamino)uracil (R00066, EC 2.5.1.9). Catalysed by riboflavin synthase: ribE (ACDZ29_13385).
(2S,4S)-4-Hydroxy-2,3,4,5-tetrahydrodipicolinate <=> 2,3,4,5-Tetrahydrodipicolinate. 2,3,4,5-Tetrahydrodipicolinate + NAD+ + H2O <=> (2S,4S)-4-Hydroxy-2,3,4,5-tetrahydrodipicolinate + NADH + H+ (R04198, EC 1.17.1.8). Catalysed by 4-hydroxy-tetrahydrodipicolinate reductase: dapB (ACDZ29_27205).
(2S,4S)-4-Hydroxy-2,3,4,5-tetrahydrodipicolinate <=> 2,3,4,5-Tetrahydrodipicolinate. 2,3,4,5-Tetrahydrodipicolinate + NADP+ + H2O <=> (2S,4S)-4-Hydroxy-2,3,4,5-tetrahydrodipicolinate + NADPH + H+ (R04199, EC 1.17.1.8). Catalysed by 4-hydroxy-tetrahydrodipicolinate reductase: dapB.
2,3,4,5-Tetrahydrodipicolinate <=> N-Acetyl-L-2-amino-6-oxopimelate. 2,3,4,5-Tetrahydrodipicolinate + Acetyl-CoA + H2O <=> N-Acetyl-L-2-amino-6-oxopimelate + CoA (R04364, EC 2.3.1.89). Catalysed by tetrahydrodipicolinate N-acetyltransferase: dapD (ACDZ29_17910).
L-Cystathionine <=> L-Homocysteine. L-Cystathionine + H2O <=> L-Homocysteine + Ammonia + Pyruvate (R01286, EC 4.4.1.13). Catalysed by cysteine-S-conjugate beta-lyase: metC (ACDZ29_16155).
Oxaloacetate + Propanoyl-CoA <=> 2-Methylcitrate. 2-Methylcitrate + CoA <=> Propanoyl-CoA + Oxaloacetate + H2O (R00931, EC 2.3.3.5). Catalysed by 2-methylcitrate synthase: citZ.
(2S,3R)-3-Hydroxybutane-1,2,3-tricarboxylate <=> Succinate. (2S,3R)-3-Hydroxybutane-1,2,3-tricarboxylate <=> Pyruvate + Succinate (R00409, EC 4.1.3.30). Catalysed by isocitrate/methylisocitrate lyase: aceA (ACDZ29_02740).
2-C-Methyl-D-erythritol 2,4-cyclodiphosphate <=> 1-Hydroxy-2-methyl-2-butenyl 4-diphosphate. 2-C-Methyl-D-erythritol 2,4-cyclodiphosphate + 2 Reduced ferredoxin <=> 1-Hydroxy-2-methyl-2-butenyl 4-diphosphate + H2O + 2 Oxidized ferredoxin (R08689, EC 1.17.7.1). Catalysed by (E)-4-hydroxy-3-methylbut-2-enyl-diphosphate synthase: ispG (ACDZ29_01065).
2-C-Methyl-D-erythritol 2,4-cyclodiphosphate <=> 1-Hydroxy-2-methyl-2-butenyl 4-diphosphate. 1-Hydroxy-2-methyl-2-butenyl 4-diphosphate + H2O + Oxidized flavodoxin <=> 2-C-Methyl-D-erythritol 2,4-cyclodiphosphate + Reduced flavodoxin (R10859, EC 1.17.7.3). Catalysed by (E)-4-hydroxy-3-methylbut-2-enyl-diphosphate synthase: ispG.
7-Carboxy-7-carbaguanine <=> 7-Cyano-7-carbaguanine. 2 ATP + Ammonia + 7-Carboxy-7-carbaguanine <=> 2 AMP + 2 Diphosphate + 7-Cyano-7-carbaguanine (R09978, EC 6.3.4.20). Catalysed by 7-cyano-7-deazaguanine synthase: queC (ACDZ29_03545).
7-Cyano-7-carbaguanine <=> 7-Aminomethyl-7-carbaguanine. 7-Aminomethyl-7-carbaguanine + 2 NADP+ <=> 7-Cyano-7-carbaguanine + 2 NADPH + 2 H+ (R07605, EC 1.7.1.13). Catalysed by 7-cyano-7-deazaguanine reductase: queF (ACDZ29_13195).
2-Dehydro-3-deoxy-D-arabino-heptonate 7-phosphate <=> 3-Dehydroquinate. 2-Dehydro-3-deoxy-D-arabino-heptonate 7-phosphate <=> 3-Dehydroquinate + Orthophosphate (R03083, EC 4.2.3.4). Catalysed by 3-dehydroquinate synthase: aroB (ACDZ29_27285).
Acetate <=> Acetyl-CoA. ATP + Acetate + CoA <=> AMP + Diphosphate + Acetyl-CoA (R00235, EC 6.2.1.1). Catalysed by acetyl-CoA synthetase: mbcS (ACDZ29_02970), acsA (ACDZ29_03025).
D-Galactonate <=> 2-Dehydro-3-deoxy-D-galactonate. D-Galactonate <=> 2-Dehydro-3-deoxy-D-galactonate + H2O (R03033, EC 4.2.1.6). Catalysed by galactonate dehydratase: dgoD (ACDZ29_15175).
Uracil <=> 5,6-Dihydrouracil. 5,6-Dihydrouracil + NAD+ <=> Uracil + NADH + H+ (R00977, EC 1.3.1.1). Catalysed by dihydropyrimidine dehydrogenase (NAD+) subunit PreA: preA (ACDZ29_11565).
Thymine <=> (R)-5,6-Dihydrothymine. (R)-5,6-Dihydrothymine + NAD+ <=> Thymine + NADH + H+ (R11026, EC 1.3.1.1). Catalysed by dihydropyrimidine dehydrogenase (NAD+) subunit PreA: preA.
Orotate + 5-Phospho-alpha-D-ribose 1-diphosphate <=> Orotidine 5'-phosphate. Orotidine 5'-phosphate + Diphosphate <=> Orotate + 5-Phospho-alpha-D-ribose 1-diphosphate (R01870, EC 2.4.2.10). Catalysed by orotate phosphoribosyltransferase: pyrE (ACDZ29_18475).
Urocanate <=> 4-Imidazolone-5-propanoate. 4-Imidazolone-5-propanoate <=> Urocanate + H2O (R02914, EC 4.2.1.49). Catalysed by urocanate hydratase: hutU (ACDZ29_21215).
Isocitrate <=> Glyoxylate. Isocitrate <=> Succinate + Glyoxylate (R00479, EC 4.1.3.1). Catalysed by isocitrate/methylisocitrate lyase: aceA.
L-Threonine <=> 2-Oxobutanoate. L-Threonine <=> 2-Oxobutanoate + Ammonia (R00996, EC 4.3.1.19). Catalysed by threonine dehydratase: ilvA (ACDZ29_26040).
dTMP <=> dTDP. ATP + dTMP <=> ADP + dTDP (R02094, EC 2.7.4.9). Catalysed by dTMP kinase: tmk (ACDZ29_10620).
Ammonia <=> L-Glutamine. ATP + L-Glutamate + Ammonia <=> ADP + Orthophosphate + L-Glutamine (R00253, EC 6.3.1.2). Catalysed by glutamine synthetase: glnA (ACDZ29_19360).
L-Tyrosine <=> 3-(4-Hydroxyphenyl)pyruvate. L-Tyrosine + 2-Oxoglutarate <=> 3-(4-Hydroxyphenyl)pyruvate + L-Glutamate (R00734, EC 2.6.1.9). Catalysed by histidinol-phosphate aminotransferase: hisC.
Sarcosine <=> Glycine. Sarcosine + H2O + Oxygen <=> Glycine + Formaldehyde + Hydrogen peroxide (R00610, EC 1.5.3.1). Catalysed by sarcosine oxidase: solA (ACDZ29_21240).
L-Serine <=> Pyruvate. L-Serine <=> Pyruvate + Ammonia (R00220, EC 4.3.1.19). Catalysed by threonine dehydratase: ilvA.
N6-(1,2-Dicarboxyethyl)-AMP <=> AMP. N6-(1,2-Dicarboxyethyl)-AMP <=> Fumarate + AMP (R01083, EC 4.3.2.2). Catalysed by adenylosuccinate lyase: purB.
Xanthosine 5'-phosphate <=> GMP. ATP + Xanthosine 5'-phosphate + Ammonia <=> AMP + Diphosphate + GMP (R01230, EC 6.3.5.2). Catalysed by GMP synthase (glutamine-hydrolysing): guaA (ACDZ29_12520).
Xanthosine 5'-phosphate <=> GMP. ATP + Xanthosine 5'-phosphate + L-Glutamine + H2O <=> AMP + Diphosphate + GMP + L-Glutamate (R01231, EC 6.3.5.2). Catalysed by GMP synthase (glutamine-hydrolysing): guaA.
UMP <=> UDP. ATP + UMP <=> ADP + UDP (R00158, EC 2.7.4.22). Catalysed by uridylate kinase: pyrH (ACDZ29_18930).
Sulfite <=> Hydrogen sulfide. Hydrogen sulfide + 3 NADP+ + 3 H2O <=> Sulfite + 3 NADPH + 3 H+ (R00858, EC 1.8.1.2). Catalysed by sulfite reductase (NADPH) hemoprotein beta-component: cysI (ACDZ29_22105).
Phenylpyruvate <=> L-Phenylalanine. L-Phenylalanine + 2-Oxoglutarate <=> Phenylpyruvate + L-Glutamate (R00694, EC 2.6.1.9). Catalysed by histidinol-phosphate aminotransferase: hisC.
Ubiquinone + NADH + H+ => Ubiquinol + NAD+. Ubiquinone + NADH + H+ + 4 H+ <=> Ubiquinol + NAD+ + 4 H+ (R11945, EC 7.1.1.2). Catalysed by NADH-quinone oxidoreductase subunit H: nuoH (ACDZ29_09345); NADH-quinone oxidoreductase subunit I: nuoI (ACDZ29_09340).
D-Ribose 5-phosphate + D-Glyceraldehyde 3-phosphate + L-Glutamine <=> Pyridoxal phosphate. D-Ribose 5-phosphate + D-Glyceraldehyde 3-phosphate + L-Glutamine <=> Pyridoxal phosphate + L-Glutamate + 3 H2O + Orthophosphate (R10089, EC 4.3.3.6). Catalysed by pyridoxal 5'-phosphate synthase pdxS subunit: pdxS (ACDZ29_24525).
2-Oxoadipate <=> Glutaryl-CoA. 2-Oxoadipate + CoA + NAD+ <=> Glutaryl-CoA + CO2 + NADH + H+ (R01933, EC 1.2.1.-). Catalysed by dihydrolipoyl dehydrogenase: lpdA.
Malonyl-[acyl-carrier protein] + Hexadecanoyl-[acp] <=> 3-Oxostearoyl-[acp]. Hexadecanoyl-[acp] + Malonyl-[acyl-carrier protein] <=> 3-Oxostearoyl-[acp] + Acyl-carrier protein + CO2 (R07762, EC 2.3.1.179). Catalysed by 3-oxoacyl-[acyl-carrier-protein] synthase II: fabF.
Fumarate <=> L-Aspartate. L-Aspartate <=> Fumarate + Ammonia (R00490, EC 4.3.1.1). Catalysed by aspartate ammonia-lyase: aspA (ACDZ29_04820), aspA (ACDZ29_25100).
Glyoxylate <=> Glycolate. Glycolate + Acceptor <=> Glyoxylate + Reduced acceptor (R00476, EC 1.1.99.14). Catalysed by glycolate dehydrogenase FAD-linked subunit: glcD.
Acetate <=> Acetyl adenylate. ATP + Acetate <=> Diphosphate + Acetyl adenylate (R00316, EC 6.2.1.1). Catalysed by acetyl-CoA synthetase: mbcS, acsA.
Acetyl adenylate <=> Acetyl-CoA. Acetyl adenylate + CoA <=> AMP + Acetyl-CoA (R00236, EC 6.2.1.1). Catalysed by acetyl-CoA synthetase: mbcS, acsA.
Pyruvate <=> Acetyl-CoA. Pyruvate + CoA + NAD+ <=> Acetyl-CoA + CO2 + NADH + H+ (R00209, EC 1.2.1.104). Catalysed by dihydrolipoyl dehydrogenase: lpdA.
Pyruvate <=> L-Cysteine. L-Cysteine + H2O <=> Hydrogen sulfide + Pyruvate + Ammonia (R00782, EC 4.4.1.13). Catalysed by cysteine-S-conjugate beta-lyase: metC.
L-Cystine <=> Thiocysteine. L-Cystine + H2O <=> Pyruvate + Ammonia + Thiocysteine (R02408, EC 4.4.1.13). Catalysed by cysteine-S-conjugate beta-lyase: metC.
Phosphoenolpyruvate <=> Pyruvate. Nucleoside triphosphate + Pyruvate <=> NDP + Phosphoenolpyruvate (R02320, EC 2.7.1.40). Catalysed by pyruvate kinase: pyk.
2-Oxoglutarate <=> Succinyl-CoA. 2-Oxoglutarate + CoA + NAD+ <=> Succinyl-CoA + CO2 + NADH + H+ (R08549, EC 1.2.1.105). Catalysed by dihydrolipoyl dehydrogenase: lpdA.
Itaconate <=> Itaconyl-CoA. ATP + Itaconate + CoA <=> ADP + Orthophosphate + Itaconyl-CoA (R02404, EC 6.2.1.5). Catalysed by succinyl-CoA synthetase alpha subunit: sucD; succinyl-CoA synthetase beta subunit: sucC.
2-Deoxy-5-keto-D-gluconic acid 6-phosphate <=> 2-Deoxy-5-keto-D-gluconic acid. 2-Deoxy-5-keto-D-gluconic acid + ATP <=> 2-Deoxy-5-keto-D-gluconic acid 6-phosphate + ADP (R05661, EC 2.7.1.92). Catalysed by 5-dehydro-2-deoxygluconokinase: iolC (ACDZ29_14850).
GDP <=> GTP. GTP + Pyruvate <=> GDP + Phosphoenolpyruvate (R00430, EC 2.7.1.40). Catalysed by pyruvate kinase: pyk.
Guanine <=> GMP. GMP + Diphosphate <=> Guanine + 5-Phospho-alpha-D-ribose 1-diphosphate (R01229, EC 2.4.2.8). Catalysed by hypoxanthine phosphoribosyltransferase: hpt (ACDZ29_10850).
Xanthine <=> Xanthosine 5'-phosphate. Xanthosine 5'-phosphate + Diphosphate <=> Xanthine + 5-Phospho-alpha-D-ribose 1-diphosphate (R02142, EC 2.4.2.8). Catalysed by hypoxanthine phosphoribosyltransferase: hpt.
Tetrahydrofolate <=> 10-Formyltetrahydrofolate. 10-Formyltetrahydrofolate + H2O <=> Formate + Tetrahydrofolate (R00944, EC 3.5.1.10). Catalysed by formyltetrahydrofolate deformylase: purU (ACDZ29_09985).
dATP <=> dADP. dATP + Pyruvate <=> dADP + Phosphoenolpyruvate (R01138, EC 2.7.1.40). Catalysed by pyruvate kinase: pyk.
IMP <=> Hypoxanthine. IMP + Diphosphate <=> Hypoxanthine + 5-Phospho-alpha-D-ribose 1-diphosphate (R01132, EC 2.4.2.8). Catalysed by hypoxanthine phosphoribosyltransferase: hpt.
IMP <=> GMP. IMP + Ammonia + NADP+ <=> GMP + NADPH + H+ (R01134, EC 1.7.1.7). Catalysed by GMP reductase: guaC (ACDZ29_03280).
alpha-D-Glucose 6-phosphate <=> alpha-D-Glucose. Protein N(pi)-phospho-L-histidine + D-Glucose <=> Protein histidine + alpha-D-Glucose 6-phosphate (R02738, EC 2.7.1.199). Catalysed by glucose PTS system EIICBA or EIICB component: ptsG (ACDZ29_12535).
CMP <=> Cytidine. ATP + Cytidine <=> ADP + CMP (R00513, EC 2.7.1.48). Catalysed by uridine kinase: udk (ACDZ29_01480).
CMP <=> Cytidine. UTP + Cytidine <=> UDP + CMP (R00516). Catalysed by uridine kinase: udk.
CMP <=> Cytidine. GTP + Cytidine <=> GDP + CMP (R00517, EC 2.7.1.48). Catalysed by uridine kinase: udk.
CMP <=> Cytidine. dATP + Cytidine <=> dADP + CMP (R01548). Catalysed by uridine kinase: udk.
CMP <=> Cytidine. dGTP + Cytidine <=> dGDP + CMP (R02091). Catalysed by uridine kinase: udk.
CMP <=> Cytidine. dCTP + Cytidine <=> dCDP + CMP (R02371). Catalysed by uridine kinase: udk.
CMP <=> Cytidine. dUTP + Cytidine <=> dUDP + CMP (R02372). Catalysed by uridine kinase: udk.
dUDP <=> dUMP. ATP + dUMP <=> ADP + dUDP (R02098, EC 2.7.4.9). Catalysed by dTMP kinase: tmk.
L-Lysine <=> (3S)-3,6-Diaminohexanoate (R00461, EC 5.4.3.2). Catalysed by lysine 2,3-aminomutase: ablA (ACDZ29_25935).
Uroporphyrinogen I <=> Coproporphyrinogen I. Uroporphyrinogen I <=> Coproporphyrinogen I + 4 CO2 (R04972, EC 4.1.1.37). Catalysed by uroporphyrinogen decarboxylase: hemE.
UMP <=> Uracil. UMP + Diphosphate <=> Uracil + 5-Phospho-alpha-D-ribose 1-diphosphate (R00966, EC 2.4.2.9). Catalysed by uracil phosphoribosyltransferase: upp (ACDZ29_09425).
UMP <=> Uridine. UTP + Uridine <=> UDP + UMP (R00967). Catalysed by uridine kinase: udk.
UMP <=> Uridine. GTP + Uridine <=> GDP + UMP (R00968, EC 2.7.1.48). Catalysed by uridine kinase: udk.
UMP <=> Uridine. ITP + Uridine <=> IDP + UMP (R00970). Catalysed by uridine kinase: udk.
UMP <=> Uridine. dGTP + Uridine <=> dGDP + UMP (R01880). Catalysed by uridine kinase: udk.
UMP <=> Uridine. dTTP + Uridine <=> dTDP + UMP (R02097). Catalysed by uridine kinase: udk.
UMP <=> Uridine. dCTP + Uridine <=> dCDP + UMP (R02327). Catalysed by uridine kinase: udk.
UMP <=> Uridine. dUTP + Uridine <=> dUDP + UMP (R02332). Catalysed by uridine kinase: udk.
Links Menaquinol and Menaquinone. 2 Menaquinol + Oxygen + n H+ <=> 2 Menaquinone + 2 H2O + n H+ (R09492, EC 7.1.1.5). Catalysed by cytochrome aa3-600 menaquinol oxidase subunit III: qoxC (ACDZ29_13170).
L-Homocysteine <=> L-Methionine. S-Methyl-L-methionine + L-Homocysteine <=> 2 L-Methionine (R11063, EC 2.1.1.10). Catalysed by homocysteine S-methyltransferase: mmuM (ACDZ29_25120).
3-Hydroxyanthranilate <=> Cinnavalininate. 2 3-Hydroxyanthranilate + 4 Oxygen <=> Cinnavalininate + 2 Superoxide + 2 Hydrogen peroxide + 2 H+ (R02670, EC 1.11.1.6). Catalysed by catalase: katA (ACDZ29_07830).
dGDP <=> dGTP. dGTP + Pyruvate <=> dGDP + Phosphoenolpyruvate (R01858, EC 2.7.1.40). Catalysed by pyruvate kinase: pyk.
Urea <=> HCO3-. Urea + 2 H2O <=> HCO3- + 2 Ammonia (R13420, EC 3.5.1.5). Catalysed by urease subunit alpha: ureC (ACDZ29_16290).
Propanoate <=> Propanoyl-CoA. ATP + Propanoate + CoA <=> AMP + Diphosphate + Propanoyl-CoA (R00925, EC 6.2.1.1). Catalysed by acetyl-CoA synthetase: mbcS, acsA.
D-Tagatose 6-phosphate <=> D-Tagatose 1,6-bisphosphate. D-Tagatose 6-phosphate + ATP <=> D-Tagatose 1,6-bisphosphate + ADP (R03236, EC 2.7.1.11). Catalysed by 6-phosphofructokinase 1: pfkA.
D-Tagatose 6-phosphate <=> D-Tagatose 1,6-bisphosphate. CTP + D-Tagatose 6-phosphate <=> CDP + D-Tagatose 1,6-bisphosphate (R03237, EC 2.7.1.11). Catalysed by 6-phosphofructokinase 1: pfkA.
D-Tagatose 6-phosphate <=> D-Tagatose 1,6-bisphosphate. UTP + D-Tagatose 6-phosphate <=> UDP + D-Tagatose 1,6-bisphosphate (R03238, EC 2.7.1.11). Catalysed by 6-phosphofructokinase 1: pfkA.
D-Tagatose 6-phosphate <=> D-Tagatose 1,6-bisphosphate. ITP + D-Tagatose 6-phosphate <=> IDP + D-Tagatose 1,6-bisphosphate (R03239, EC 2.7.1.11). Catalysed by 6-phosphofructokinase 1: pfkA.
sn-Glycerol 3-phosphate <=> Glycerol. ATP + Glycerol <=> ADP + sn-Glycerol 3-phosphate (R00847, EC 2.7.1.30). Catalysed by glycerol kinase: glpK (ACDZ29_07570).
Glutaminyl-tRNA <=> L-Glutamyl-tRNA(Gln). Glutaminyl-tRNA + L-Glutamate + Orthophosphate + ADP <=> L-Glutamyl-tRNA(Gln) + L-Glutamine + ATP + H2O (R03905, EC 6.3.5.7). Catalysed by aspartyl-tRNA(Asn)/glutamyl-tRNA(Gln) amidotransferase subunit B: gatB (ACDZ29_12730).
L-Glutamyl-tRNA(Gln) <=> L-Glutamate. ATP + L-Glutamate + tRNA(Gln) <=> AMP + Diphosphate + L-Glutamyl-tRNA(Gln) (R03651, EC 6.1.1.24). Catalysed by nondiscriminating glutamyl-tRNA synthetase: gltX.
L-Selenocystathionine <=> Selenohomocysteine. L-Selenocystathionine + H2O <=> Selenohomocysteine + Ammonia + Pyruvate (R04941, EC 4.4.1.13). Catalysed by cysteine-S-conjugate beta-lyase: metC.
Acyl-[acyl-carrier protein] + Malonyl-[acyl-carrier protein] <=> 3-Oxoacyl-[acyl-carrier protein] + CO2 + Acyl-carrier protein (R02768, EC 2.3.1.179). Catalysed by 3-oxoacyl-[acyl-carrier-protein] synthase II: fabF.

Other genes on the map:
atpE (ACDZ29_09400): F-type H+-transporting ATPase subunit c [K02110]
atpA (ACDZ29_09385): F-type H+/Na+-transporting ATPase subunit alpha [K02111; EC 7.1.2.2, 7.2.2.1]
atpD (ACDZ29_09375): F-type H+/Na+-transporting ATPase subunit beta [K02112; EC 7.1.2.2, 7.2.2.1]
ctaD (ACDZ29_18145): cytochrome c oxidase subunit I [K02274; EC 7.1.1.9]
ctaF (ACDZ29_18155): cytochrome c oxidase subunit IV [K02277; EC 7.1.1.9]
qcrB (ACDZ29_27240): quinol---cytochrome c reductase cytochrome b subunit, bacillus type [K03887; EC 7.1.1.8]

This pathway is Metabolic pathways - Peribacillus sp. RS7.
KEGG pathway perr01100
Class: Pathway map

Modules complete in this genome:
De novo purine biosynthesis, PRPP + glutamine => IMP (M00048)
Adenine ribonucleotide biosynthesis, IMP => ADP,ATP (M00049)
Formaldehyde assimilation, ribulose monophosphate pathway (M00345)
Cytochrome bc1 complex respiratory unit (M00151)
Cytochrome c oxidase, prokaryotes (M00155)
Cytochrome aa3-600 menaquinol oxidase (M00416)
Isoleucine biosynthesis, threonine => 2-oxobutanoate => isoleucine (M00570)
Pimeloyl-ACP biosynthesis, BioC-BioH pathway, malonyl-ACP => pimeloyl-ACP (M00572)
F-type ATPase, prokaryotes and chloroplasts (M00157)
UDP-GlcNAc biosynthesis, prokaryotes, Fru-6P => UDP-GlcNAc (M00909)
UDP-MurNAc biosynthesis, Fru-6P => UDP-MurNAc (M00995)
PreQ1 biosynthesis, GTP => 7-Aminomethyl-7-deazaguanine (M00988)
